# Biosynthesis of nucleotide sugars - Dolichospermum sp. UKL201
KEGG pathway doz01250
Organism: Dolichospermum sp. UKL201 (Prokaryotes > Bacteria > Cyanobacteriota > Dolichospermum)
Derived from the reference map by orthology, which does not show that the pathway is active here.
Only part of this genome's gene assignments is listed here.
Class: Pathway map

UDP-MurNAc biosynthesis, Fru-6P => UDP-MurNAc (module M00995, complete in this genome):
(1) D-Fructose 6-phosphate => D-Glucosamine 6-phosphate. L-Glutamine + D-Fructose 6-phosphate <=> L-Glutamate + D-Glucosamine 6-phosphate (R00768, EC 2.6.1.16). Catalysed by glutamine---fructose-6-phosphate transaminase (isomerizing): glmS (HEP80_15925).
(2) D-Glucosamine 6-phosphate => alpha-D-Glucosamine 1-phosphate. Reaction R02060.
(3) alpha-D-Glucosamine 1-phosphate => N-Acetyl-alpha-D-glucosamine 1-phosphate. Acetyl-CoA + alpha-D-Glucosamine 1-phosphate <=> CoA + N-Acetyl-alpha-D-glucosamine 1-phosphate (R05332, EC 2.3.1.157). Catalysed by bifunctional UDP-N-acetylglucosamine pyrophosphorylase / glucosamine-1-phosphate N-acetyltransferase: glmU (HEP80_23175).
(4) N-Acetyl-alpha-D-glucosamine 1-phosphate => UDP-N-acetyl-alpha-D-glucosamine. UTP + N-Acetyl-alpha-D-glucosamine 1-phosphate <=> Diphosphate + UDP-N-acetyl-alpha-D-glucosamine (R00416, EC 2.7.7.23). Catalysed by bifunctional UDP-N-acetylglucosamine pyrophosphorylase / glucosamine-1-phosphate N-acetyltransferase: glmU.
(5) UDP-N-acetyl-alpha-D-glucosamine => UDP-N-acetyl-3-(1-carboxyvinyl)-D-glucosamine. Phosphoenolpyruvate + UDP-N-acetyl-alpha-D-glucosamine <=> UDP-N-acetyl-3-(1-carboxyvinyl)-D-glucosamine + Orthophosphate (R00660, EC 2.5.1.7). Catalysed by UDP-N-acetylglucosamine 1-carboxyvinyltransferase: murA (HEP80_14590).
(6) UDP-N-acetyl-3-(1-carboxyvinyl)-D-glucosamine => UDP-N-acetylmuramate. UDP-N-acetylmuramate + NAD+ <=> UDP-N-acetyl-3-(1-carboxyvinyl)-D-glucosamine + NADH + H+ (R03191, EC 1.3.1.98). Catalysed by UDP-N-acetylmuramate dehydrogenase: murB (HEP80_02850). Alternatively: UDP-N-acetylmuramate + NADP+ <=> UDP-N-acetyl-3-(1-carboxyvinyl)-D-glucosamine + NADPH + H+ (R03192, EC 1.3.1.98). Catalysed by UDP-N-acetylmuramate dehydrogenase: murB.

dTDP-L-Rha biosynthesis, Glc-1P => dTDP-L-Rha (module M00793, complete in this genome):
(1) D-Glucose 1-phosphate => dTDP-glucose. Reaction R02328.
(2) dTDP-glucose => dTDP-4-oxo-6-deoxy-D-glucose. dTDP-glucose <=> dTDP-4-oxo-6-deoxy-D-glucose + H2O (R06513, EC 4.2.1.46). Catalysed by dTDP-glucose 4,6-dehydratase: rfbB (HEP80_10575).
(3) dTDP-4-oxo-6-deoxy-D-glucose <=> dTDP-4-dehydro-beta-L-rhamnose (R06514, EC 5.1.3.13). Catalysed by dTDP-4-dehydrorhamnose 3,5-epimerase: rfbC (HEP80_00180), rfbC (HEP80_02265).
(4) dTDP-4-dehydro-beta-L-rhamnose => dTDP-L-rhamnose. dTDP-L-rhamnose + NADP+ <=> dTDP-4-dehydro-beta-L-rhamnose + NADPH + H+ (R02777, EC 1.1.1.133). Catalysed by dTDP-4-dehydrorhamnose reductase: rfbD (HEP80_02260).

Further reactions:
  D-Glucose 1-phosphate => CDP-glucose. CTP + D-Glucose 1-phosphate <=> Diphosphate + CDP-glucose (R00956, EC 2.7.7.33). Catalysed by glucose-1-phosphate cytidylyltransferase: rfbF (HEP80_00145).
  GDP-mannose => GDP-4-dehydro-6-deoxy-D-mannose. GDP-mannose <=> GDP-4-dehydro-6-deoxy-D-mannose + H2O (R00888, EC 4.2.1.47). Catalysed by GDPmannose 4,6-dehydratase: HEP80_17735.
  alpha-D-Glucose => alpha-D-Glucose 6-phosphate. ATP + alpha-D-Glucose <=> ADP + alpha-D-Glucose 6-phosphate (R01786, EC 2.7.1.2). Catalysed by glucokinase: HEP80_07070.
  UDP-N-acetyl-alpha-D-glucosamine <=> UDP-N-acetyl-D-mannosamine (R00420, EC 5.1.3.14). Catalysed by UDP-N-acetylglucosamine 2-epimerase (non-hydrolysing): wecB (HEP80_11420).
  UDP-glucose <=> UDP-alpha-D-galactose (R00291, EC 5.1.3.2). Catalysed by UDP-glucose 4-epimerase: galE (HEP80_13630), galE (HEP80_14700).

Modules complete in this genome:
  dTDP-L-Rha biosynthesis, Glc-1P => dTDP-L-Rha (M00793)
  UDP-GlcNAc biosynthesis, prokaryotes, Fru-6P => UDP-GlcNAc (M00909)
  UDP-MurNAc biosynthesis, Fru-6P => UDP-MurNAc (M00995)
  UDP-Galf biosynthesis, UDP-Glc => UDP-Galf (M01004)
